A KEGG organism pathway
Organism: Brevibacillus humidisoli (Prokaryotes > Bacteria > Bacilli > Brevibacillus)
Projected from a reference pathway through KEGG orthologs, so not all of it need apply to this organism.

[Reaction sequence 1]
(1) Pyruvate => (S)-2-Acetolactate. (S)-2-Acetolactate + CO2 <=> 2 Pyruvate (R00226, EC 2.2.1.6). Catalysed by acetolactate synthase I/II/III large subunit: ilvB (LOK74_14125); acetolactate synthase I/III small subunit: ilvN (LOK74_14120).
(2) (S)-2-Acetolactate <=> 3-Hydroxy-3-methyl-2-oxobutanoic acid (R05071, EC 1.1.1.86). Catalysed by ketol-acid reductoisomerase: ilvC (LOK74_14115).
(3) 3-Hydroxy-3-methyl-2-oxobutanoic acid => (R)-2,3-Dihydroxy-3-methylbutanoate. (R)-2,3-Dihydroxy-3-methylbutanoate + NADP+ <=> 3-Hydroxy-3-methyl-2-oxobutanoic acid + NADPH + H+ (R04440, EC 1.1.1.86). Catalysed by ketol-acid reductoisomerase: ilvC.
  Alternative to steps 2-3: (S)-2-Acetolactate => (R)-2,3-Dihydroxy-3-methylbutanoate. (R)-2,3-Dihydroxy-3-methylbutanoate + NADP+ <=> (S)-2-Acetolactate + NADPH + H+ (R04439, EC 1.1.1.86). Catalysed by ketol-acid reductoisomerase: ilvC.
(4) (R)-2,3-Dihydroxy-3-methylbutanoate => 3-Methyl-2-oxobutanoic acid. (R)-2,3-Dihydroxy-3-methylbutanoate <=> 3-Methyl-2-oxobutanoic acid + H2O (R04441, EC 4.2.1.9). Catalysed by dihydroxy-acid dehydratase: ilvD (LOK74_14905), LOK74_22790.
(5) 3-Methyl-2-oxobutanoic acid <=> L-Valine. L-Valine + 2-Oxoglutarate <=> 3-Methyl-2-oxobutanoic acid + L-Glutamate (R01214, EC 2.6.1.42). Catalysed by branched-chain amino acid aminotransferase: LOK74_05095, ilvE (LOK74_13205).
(6) New starting compound: 2-Oxobutanoate => (S)-2-Aceto-2-hydroxybutanoate. Pyruvate + 2-Oxobutanoate <=> (S)-2-Aceto-2-hydroxybutanoate + CO2 (R08648, EC 2.2.1.6). Catalysed by acetolactate synthase I/II/III large subunit: ilvB; acetolactate synthase I/III small subunit: ilvN.
(7) (S)-2-Aceto-2-hydroxybutanoate <=> (R)-3-Hydroxy-3-methyl-2-oxopentanoate (R05069, EC 1.1.1.86). Catalysed by ketol-acid reductoisomerase: ilvC.
(8) (R)-3-Hydroxy-3-methyl-2-oxopentanoate => (R)-2,3-Dihydroxy-3-methylpentanoate. (R)-2,3-Dihydroxy-3-methylpentanoate + NADP+ <=> (R)-3-Hydroxy-3-methyl-2-oxopentanoate + NADPH + H+ (R05068, EC 1.1.1.86). Catalysed by ketol-acid reductoisomerase: ilvC.
(9) (R)-2,3-Dihydroxy-3-methylpentanoate => (S)-3-Methyl-2-oxopentanoic acid. (R)-2,3-Dihydroxy-3-methylpentanoate <=> (S)-3-Methyl-2-oxopentanoic acid + H2O (R05070, EC 4.2.1.9). Catalysed by dihydroxy-acid dehydratase: ilvD, LOK74_22790.
(10) (S)-3-Methyl-2-oxopentanoic acid <=> L-Isoleucine. L-Isoleucine + 2-Oxoglutarate <=> (S)-3-Methyl-2-oxopentanoic acid + L-Glutamate (R02199, EC 2.6.1.42). Catalysed by branched-chain amino acid aminotransferase: LOK74_05095, ilvE.

[Reaction sequence 2 (genes listed for only part of it)]
(1) L-Aspartate => 4-Phospho-L-aspartate. ATP + L-Aspartate <=> ADP + 4-Phospho-L-aspartate (R00480, EC 2.7.2.4). Catalysed by aspartate kinase: LOK74_01090, dapG (LOK74_06715), LOK74_13670, LOK74_22485.
(2) 4-Phospho-L-aspartate => L-Aspartate 4-semialdehyde. L-Aspartate 4-semialdehyde + Orthophosphate + NADP+ <=> 4-Phospho-L-aspartate + NADPH + H+ (R02291, EC 1.2.1.11). Catalysed by aspartate-semialdehyde dehydrogenase: LOK74_06710.
(3) L-Aspartate 4-semialdehyde => L-Homoserine. L-Homoserine + NAD+ <=> L-Aspartate 4-semialdehyde + NADH + H+ (R01773, EC 1.1.1.3). Catalysed by homoserine dehydrogenase: LOK74_03850, LOK74_13225. Alternatively: L-Homoserine + NADP+ <=> L-Aspartate 4-semialdehyde + NADPH + H+ (R01775, EC 1.1.1.3). Catalysed by homoserine dehydrogenase: LOK74_03850, LOK74_13225.
(4) L-Homoserine => O-Succinyl-L-homoserine. Succinyl-CoA + L-Homoserine <=> CoA + O-Succinyl-L-homoserine (R01777, EC 2.3.1.46). Catalysed by homoserine O-acetyltransferase/O-succinyltransferase: LOK74_13665.
(5) O-Succinyl-L-homoserine => L-Cystathionine. O-Succinyl-L-homoserine + L-Cysteine <=> L-Cystathionine + Succinate (R03260, EC 2.5.1.48). Catalysed by cystathionine gamma-synthase: LOK74_07035, LOK74_14155.
(6) From the product of step 3: L-Homoserine => O-Phospho-L-homoserine. ATP + L-Homoserine <=> ADP + O-Phospho-L-homoserine (R01771, EC 2.7.1.39). Catalysed by homoserine kinase: thrB (LOK74_13215).
(7) O-Phospho-L-homoserine => L-Cystathionine. Reaction R13363. No gene is listed for this step.
(8) L-Cystathionine => L-Homocysteine. L-Cystathionine + H2O <=> L-Homocysteine + Ammonia + Pyruvate (R01286, EC 4.4.1.13). Catalysed by cysteine-S-conjugate beta-lyase: LOK74_14150.
(9) L-Homocysteine => L-Methionine. 5-Methyltetrahydrofolate + L-Homocysteine <=> Tetrahydrofolate + L-Methionine (R00946, EC 2.1.1.13). Catalysed by 5-methyltetrahydrofolate--homocysteine methyltransferase: metH (LOK74_11305); methionine synthase / methylenetetrahydrofolate reductase (NADH): LOK74_11300.

[Reaction sequence 3]
(1) L-Aspartate => 4-Phospho-L-aspartate. Reaction R00480 (LOK74_01090, dapG, LOK74_13670, LOK74_22485), as in step 1 of reaction sequence 2.
(2) 4-Phospho-L-aspartate => L-Aspartate 4-semialdehyde. Reaction R02291 (LOK74_06710), as in step 2 of reaction sequence 2.
(3) L-Aspartate 4-semialdehyde => (2S,4S)-4-Hydroxy-2,3,4,5-tetrahydrodipicolinate. L-Aspartate 4-semialdehyde + Pyruvate <=> (2S,4S)-4-Hydroxy-2,3,4,5-tetrahydrodipicolinate + H2O (R10147, EC 4.3.3.7). Catalysed by 4-hydroxy-tetrahydrodipicolinate synthase: dapA (LOK74_06720), LOK74_11710.
(4) (2S,4S)-4-Hydroxy-2,3,4,5-tetrahydrodipicolinate => 2,3,4,5-Tetrahydrodipicolinate. 2,3,4,5-Tetrahydrodipicolinate + NAD+ + H2O <=> (2S,4S)-4-Hydroxy-2,3,4,5-tetrahydrodipicolinate + NADH + H+ (R04198, EC 1.17.1.8). Catalysed by 4-hydroxy-tetrahydrodipicolinate reductase: dapB (LOK74_09765). Alternatively: 2,3,4,5-Tetrahydrodipicolinate + NADP+ + H2O <=> (2S,4S)-4-Hydroxy-2,3,4,5-tetrahydrodipicolinate + NADPH + H+ (R04199, EC 1.17.1.8). Catalysed by 4-hydroxy-tetrahydrodipicolinate reductase: dapB.
(5) 2,3,4,5-Tetrahydrodipicolinate => LL-2,6-Diaminoheptanedioate. LL-2,6-Diaminoheptanedioate + 2-Oxoglutarate <=> 2,3,4,5-Tetrahydrodipicolinate + L-Glutamate + H2O (R07613, EC 2.6.1.83). Catalysed by LL-diaminopimelate aminotransferase: LOK74_17005.
(6) LL-2,6-Diaminoheptanedioate <=> meso-2,6-Diaminoheptanedioate (R02735, EC 5.1.1.7). Catalysed by diaminopimelate epimerase: dapF (LOK74_03485).
(7) meso-2,6-Diaminoheptanedioate => L-Lysine. meso-2,6-Diaminoheptanedioate <=> L-Lysine + CO2 (R00451, EC 4.1.1.20). Catalysed by diaminopimelate decarboxylase: LOK74_08020, LOK74_08445, lysA (LOK74_10275).

[Reaction sequence 4]
(1) Phosphoenolpyruvate + D-Erythrose 4-phosphate => 2-Dehydro-3-deoxy-D-arabino-heptonate 7-phosphate. Phosphoenolpyruvate + D-Erythrose 4-phosphate + H2O <=> 2-Dehydro-3-deoxy-D-arabino-heptonate 7-phosphate + Orthophosphate (R01826, EC 2.5.1.54). Catalysed by 3-deoxy-7-phosphoheptulonate synthase / chorismate mutase: LOK74_14735.
(2) 2-Dehydro-3-deoxy-D-arabino-heptonate 7-phosphate => 3-Dehydroquinate. 2-Dehydro-3-deoxy-D-arabino-heptonate 7-phosphate <=> 3-Dehydroquinate + Orthophosphate (R03083, EC 4.2.3.4). Catalysed by 3-dehydroquinate synthase: aroB (LOK74_09895).
(3) 3-Dehydroquinate => 3-Dehydroshikimate. 3-Dehydroquinate <=> 3-Dehydroshikimate + H2O (R03084, EC 4.2.1.10). Catalysed by 3-dehydroquinate dehydratase II: aroQ (LOK74_10755).
(4) 3-Dehydroshikimate => Shikimate. Shikimate + NADP+ <=> 3-Dehydroshikimate + NADPH + H+ (R02413, EC 1.1.1.25). Catalysed by shikimate dehydrogenase: LOK74_12460.
(5) Shikimate => Shikimate 3-phosphate. ATP + Shikimate <=> ADP + Shikimate 3-phosphate (R02412, EC 2.7.1.71). Catalysed by shikimate kinase: LOK74_10845.
(6) Shikimate 3-phosphate => 5-O-(1-Carboxyvinyl)-3-phosphoshikimate. Phosphoenolpyruvate + Shikimate 3-phosphate <=> Orthophosphate + 5-O-(1-Carboxyvinyl)-3-phosphoshikimate (R03460, EC 2.5.1.19). Catalysed by 3-phosphoshikimate 1-carboxyvinyltransferase: aroA (LOK74_09845).
(7) 5-O-(1-Carboxyvinyl)-3-phosphoshikimate => Chorismate. 5-O-(1-Carboxyvinyl)-3-phosphoshikimate <=> Chorismate + Orthophosphate (R01714, EC 4.2.3.5). Catalysed by chorismate synthase: aroC (LOK74_09900).

[Reaction sequence 5]
(1) Glycerone phosphate <=> D-Glyceraldehyde 3-phosphate. D-Glyceraldehyde 3-phosphate <=> Glycerone phosphate (R01015, EC 5.3.1.1). Catalysed by triosephosphate isomerase (TIM): tpiA (LOK74_18140).
(2) D-Glyceraldehyde 3-phosphate <=> 3-Phospho-D-glyceroyl phosphate. D-Glyceraldehyde 3-phosphate + Orthophosphate + NAD+ <=> 3-Phospho-D-glyceroyl phosphate + NADH + H+ (R01061, EC 1.2.1.12, 1.2.1.59). Catalysed by glyceraldehyde 3-phosphate dehydrogenase (phosphorylating): gap (LOK74_18150); glyceraldehyde-3-phosphate dehydrogenase (NAD(P)+) (phosphorylating): LOK74_03160. Alternatively: D-Glyceraldehyde 3-phosphate + Orthophosphate + NADP+ <=> 3-Phospho-D-glyceroyl phosphate + NADPH + H+ (R01063, EC 1.2.1.59). Catalysed by glyceraldehyde-3-phosphate dehydrogenase (NAD(P)+) (phosphorylating): LOK74_03160.
(3) 3-Phospho-D-glyceroyl phosphate <=> 3-Phospho-D-glycerate. ATP + 3-Phospho-D-glycerate <=> ADP + 3-Phospho-D-glyceroyl phosphate (R01512, EC 2.7.2.3). Catalysed by phosphoglycerate kinase: LOK74_18145.
(4) 3-Phospho-D-glycerate <=> 2-Phospho-D-glycerate. 2-Phospho-D-glycerate <=> 3-Phospho-D-glycerate (R01518, EC 5.4.2.11, 5.4.2.12). Catalysed by 2,3-bisphosphoglycerate-dependent phosphoglycerate mutase: LOK74_00515; 2,3-bisphosphoglycerate-independent phosphoglycerate mutase: gpmI (LOK74_18135); 2,3-bisphosphoglycerate-dependent phosphoglycerate mutase: LOK74_03250, LOK74_05485.
(5) 2-Phospho-D-glycerate <=> Phosphoenolpyruvate. 2-Phospho-D-glycerate <=> Phosphoenolpyruvate + H2O (R00658, EC 4.2.1.11). Catalysed by enolase 1/2/3: eno (LOK74_18130).
(6) Phosphoenolpyruvate => Pyruvate. ATP + Pyruvate <=> ADP + Phosphoenolpyruvate (R00200, EC 2.7.1.40). Catalysed by pyruvate kinase: pyk (LOK74_03020).

[Reaction sequence 6]
(1) L-Glutamate => N-Acetyl-L-glutamate. Acetyl-CoA + L-Glutamate <=> CoA + N-Acetyl-L-glutamate (R00259, EC 2.3.1.1). Catalysed by amino-acid N-acetyltransferase: LOK74_15250.
(2) N-Acetyl-L-glutamate => N-Acetyl-L-glutamate 5-phosphate. ATP + N-Acetyl-L-glutamate <=> ADP + N-Acetyl-L-glutamate 5-phosphate (R02649, EC 2.7.2.8). Catalysed by acetylglutamate kinase: argB (LOK74_18560).
(3) N-Acetyl-L-glutamate 5-phosphate => N-Acetyl-L-glutamate 5-semialdehyde. N-Acetyl-L-glutamate 5-semialdehyde + Orthophosphate + NADP+ <=> N-Acetyl-L-glutamate 5-phosphate + NADPH + H+ (R03443, EC 1.2.1.38). Catalysed by N-acetyl-gamma-glutamyl-phosphate reductase: argC (LOK74_18565).
(4) N-Acetyl-L-glutamate 5-semialdehyde => N-Acetylornithine. N-Acetylornithine + 2-Oxoglutarate <=> N-Acetyl-L-glutamate 5-semialdehyde + L-Glutamate (R02283, EC 2.6.1.11). Catalysed by acetylornithine/N-succinyldiaminopimelate aminotransferase: LOK74_04950, LOK74_18555.
(5) N-Acetylornithine => L-Ornithine. N-Acetylornithine + H2O <=> Acetate + L-Ornithine (R00669, EC 3.5.1.16). Catalysed by acetylornithine deacetylase: LOK74_11775.

[Reaction sequence 7]
(1) D-Fructose 6-phosphate + D-Glyceraldehyde 3-phosphate <=> D-Erythrose 4-phosphate + D-Xylulose 5-phosphate (R01067, EC 2.2.1.1). Catalysed by transketolase: tkt (LOK74_14970), LOK74_17935, LOK74_17940.
(2) D-Erythrose 4-phosphate + D-Fructose 6-phosphate <=> Sedoheptulose 7-phosphate + D-Glyceraldehyde 3-phosphate. Sedoheptulose 7-phosphate + D-Glyceraldehyde 3-phosphate <=> D-Erythrose 4-phosphate + D-Fructose 6-phosphate (R08575, EC 2.2.1.2). Catalysed by transaldolase: fsa (LOK74_19520).
(3) Sedoheptulose 7-phosphate + D-Glyceraldehyde 3-phosphate <=> D-Ribose 5-phosphate + D-Xylulose 5-phosphate (R01641, EC 2.2.1.1). Catalysed by transketolase: tkt, LOK74_17935, LOK74_17940.
(4) D-Xylulose 5-phosphate <=> D-Ribulose 5-phosphate. D-Ribulose 5-phosphate <=> D-Xylulose 5-phosphate (R01529, EC 5.1.3.1). Catalysed by ribulose-phosphate 3-epimerase: rpe (LOK74_05690).
(5) D-Ribulose 5-phosphate <=> D-Ribose 5-phosphate. D-Ribose 5-phosphate <=> D-Ribulose 5-phosphate (R01056, EC 5.3.1.6). Catalysed by ribose 5-phosphate isomerase B: rpiB (LOK74_19440).

[Reaction sequence 8]
(1) Oxaloacetate + Acetyl-CoA => Citrate. Citrate + CoA <=> Acetyl-CoA + H2O + Oxaloacetate (R00351, EC 2.3.3.1, 2.3.3.5). Catalysed by citrate synthase: citZ (LOK74_03040), LOK74_23325.
(2) Citrate => Isocitrate. Citrate <=> cis-Aconitate + H2O (R01325, EC 4.2.1.3). Catalysed by aconitate hydratase: acnA (LOK74_14840). Then: Isocitrate <=> cis-Aconitate + H2O (R01900, EC 4.2.1.3). Catalysed by aconitate hydratase: acnA. Alternatively: Citrate <=> Isocitrate (R01324, EC 4.2.1.3). Catalysed by aconitate hydratase: acnA.
(3) Isocitrate => 2-Oxoglutarate. Isocitrate + NADP+ <=> Oxalosuccinate + NADPH + H+ (R01899, EC 1.1.1.42). Catalysed by isocitrate dehydrogenase: icd (LOK74_03045). Then: Oxalosuccinate <=> 2-Oxoglutarate + CO2 (R00268, EC 1.1.1.42). Catalysed by isocitrate dehydrogenase: icd. Alternatively: Isocitrate + NADP+ <=> 2-Oxoglutarate + CO2 + NADPH + H+ (R00267, EC 1.1.1.42). Catalysed by isocitrate dehydrogenase: icd.

[Reaction sequence 9]
(1) L-Glutamate => L-Glutamyl 5-phosphate. ATP + L-Glutamate <=> ADP + L-Glutamyl 5-phosphate (R00239, EC 2.7.2.11). Catalysed by glutamate 5-kinase: proB (LOK74_17150).
(2) L-Glutamyl 5-phosphate => L-Glutamate 5-semialdehyde. L-Glutamate 5-semialdehyde + Orthophosphate + NADP+ <=> L-Glutamyl 5-phosphate + NADPH + H+ (R03313, EC 1.2.1.41). Catalysed by glutamate-5-semialdehyde dehydrogenase: LOK74_17155.
(3) L-Glutamate 5-semialdehyde => (S)-1-Pyrroline-5-carboxylate. L-Glutamate 5-semialdehyde <=> (S)-1-Pyrroline-5-carboxylate + H2O (R03314). Non-enzymatic.
(4) (S)-1-Pyrroline-5-carboxylate => L-Proline. L-Proline + NADP+ <=> (S)-1-Pyrroline-5-carboxylate + NADPH + H+ (R01251, EC 1.5.1.2). Catalysed by pyrroline-5-carboxylate reductase: proC (LOK74_17160).

[Reaction sequence 10]
(1) Carbamoyl phosphate + L-Ornithine => L-Citrulline. Carbamoyl phosphate + L-Ornithine <=> Orthophosphate + L-Citrulline (R01398, EC 2.1.3.3). Catalysed by ornithine carbamoyltransferase: argF (LOK74_18540).
(2) L-Citrulline + L-Aspartate => N-(L-Arginino)succinate. ATP + L-Citrulline + L-Aspartate <=> AMP + Diphosphate + N-(L-Arginino)succinate (R01954, EC 6.3.4.5). Catalysed by argininosuccinate synthase: argG (LOK74_08280), LOK74_18525.
(3) N-(L-Arginino)succinate => L-Arginine + Fumarate. N-(L-Arginino)succinate <=> Fumarate + L-Arginine (R01086, EC 4.3.2.1). Catalysed by argininosuccinate lyase: LOK74_02685, argH (LOK74_15015), argH (LOK74_18520).

[Reaction sequence 11]
(1) L-Serine => O-Acetyl-L-serine. L-Serine + Acetyl-CoA <=> O-Acetyl-L-serine + CoA (R00586, EC 2.3.1.30). Catalysed by serine O-acetyltransferase: cysE (LOK74_21900).
(2) O-Acetyl-L-serine + Hydrogen sulfide => L-Cysteine. O-Acetyl-L-serine + Hydrogen sulfide <=> L-Cysteine + Acetate (R00897, EC 2.5.1.47). Catalysed by cysteine synthase: cysK (LOK74_11585), LOK74_11960, cysK (LOK74_21730).

[Reaction sequence 12 (genes listed for only part of it)]
(1) L-Aspartate => 4-Phospho-L-aspartate. Reaction R00480 (LOK74_01090, dapG, LOK74_13670, LOK74_22485), as in step 1 of reaction sequence 2.
(2) 4-Phospho-L-aspartate => L-Aspartate 4-semialdehyde. Reaction R02291 (LOK74_06710), as in step 2 of reaction sequence 2.
(3) L-Aspartate 4-semialdehyde => (2S,4S)-4-Hydroxy-2,3,4,5-tetrahydrodipicolinate. Reaction R10147 (dapA, LOK74_11710), as in step 3 of reaction sequence 3.
(4) (2S,4S)-4-Hydroxy-2,3,4,5-tetrahydrodipicolinate => 2,3,4,5-Tetrahydrodipicolinate. Reaction R04198 (dapB), as in step 4 of reaction sequence 3. Alternatively: Reaction R04199 (dapB), as in step 4 of reaction sequence 3.
(5) 2,3,4,5-Tetrahydrodipicolinate => N-Acetyl-L-2-amino-6-oxopimelate. 2,3,4,5-Tetrahydrodipicolinate + Acetyl-CoA + H2O <=> N-Acetyl-L-2-amino-6-oxopimelate + CoA (R04364, EC 2.3.1.89). Catalysed by tetrahydrodipicolinate N-acetyltransferase: dapD (LOK74_04945).
(6) N-Acetyl-L-2-amino-6-oxopimelate => N6-Acetyl-LL-2,6-diaminoheptanedioate. Reaction R04467. No gene is listed for this step.
(7) N6-Acetyl-LL-2,6-diaminoheptanedioate => LL-2,6-Diaminoheptanedioate. N6-Acetyl-LL-2,6-diaminoheptanedioate + H2O <=> Acetate + LL-2,6-Diaminoheptanedioate (R02733, EC 3.5.1.47). Catalysed by N-acetyldiaminopimelate deacetylase: LOK74_04955.
(8) LL-2,6-Diaminoheptanedioate => meso-2,6-Diaminoheptanedioate. Reaction R02735 (dapF), as in step 6 of reaction sequence 3.
(9) meso-2,6-Diaminoheptanedioate => L-Lysine. Reaction R00451 (LOK74_08020, LOK74_08445, lysA), as in step 7 of reaction sequence 3.

[Reaction sequence 13 (genes listed for only part of it)]
(1) L-Aspartate => 4-Phospho-L-aspartate. Reaction R00480 (LOK74_01090, dapG, LOK74_13670, LOK74_22485), as in step 1 of reaction sequence 2.
(2) 4-Phospho-L-aspartate => L-Aspartate 4-semialdehyde. Reaction R02291 (LOK74_06710), as in step 2 of reaction sequence 2.
(3) L-Aspartate 4-semialdehyde => (2S,4S)-4-Hydroxy-2,3,4,5-tetrahydrodipicolinate. Reaction R10147 (dapA, LOK74_11710), as in step 3 of reaction sequence 3.
(4) (2S,4S)-4-Hydroxy-2,3,4,5-tetrahydrodipicolinate => 2,3,4,5-Tetrahydrodipicolinate. Reaction R04198 (dapB), as in step 4 of reaction sequence 3. Alternatively: Reaction R04199 (dapB), as in step 4 of reaction sequence 3.
(5) 2,3,4,5-Tetrahydrodipicolinate => N-Succinyl-2-L-amino-6-oxoheptanedioate. Reaction R04365. No gene is listed for this step.
(6) N-Succinyl-2-L-amino-6-oxoheptanedioate => N-Succinyl-LL-2,6-diaminoheptanedioate. N-Succinyl-LL-2,6-diaminoheptanedioate + 2-Oxoglutarate <=> N-Succinyl-2-L-amino-6-oxoheptanedioate + L-Glutamate (R04475, EC 2.6.1.17). Catalysed by acetylornithine/N-succinyldiaminopimelate aminotransferase: LOK74_04950, LOK74_18555.
(7) N-Succinyl-LL-2,6-diaminoheptanedioate => LL-2,6-Diaminoheptanedioate. N-Succinyl-LL-2,6-diaminoheptanedioate + H2O <=> Succinate + LL-2,6-Diaminoheptanedioate (R02734, EC 3.5.1.18). Catalysed by succinyl-diaminopimelate desuccinylase: LOK74_07800, pepV (LOK74_15195), LOK74_17365, pepV (LOK74_20330).
(8) LL-2,6-Diaminoheptanedioate => meso-2,6-Diaminoheptanedioate. Reaction R02735 (dapF), as in step 6 of reaction sequence 3.
(9) meso-2,6-Diaminoheptanedioate => L-Lysine. Reaction R00451 (LOK74_08020, LOK74_08445, lysA), as in step 7 of reaction sequence 3.

[Reaction sequence 14 (genes listed for only part of it)]
(1) 5-Phospho-alpha-D-ribose 1-diphosphate => 1-(5-Phospho-D-ribosyl)-ATP. 1-(5-Phospho-D-ribosyl)-ATP + Diphosphate <=> ATP + 5-Phospho-alpha-D-ribose 1-diphosphate (R01071, EC 2.4.2.17). Catalysed by ATP phosphoribosyltransferase: hisG (LOK74_18400); ATP phosphoribosyltransferase regulatory subunit: LOK74_18405.
(2) 1-(5-Phospho-D-ribosyl)-ATP => Phosphoribosyl-AMP. 1-(5-Phospho-D-ribosyl)-ATP + H2O <=> Phosphoribosyl-AMP + Diphosphate (R04035, EC 3.6.1.31). Catalysed by phosphoribosyl-AMP cyclohydrolase / phosphoribosyl-ATP pyrophosphohydrolase: hisIE (LOK74_18370).
(3) Phosphoribosyl-AMP => 5-(5-Phospho-D-ribosylaminoformimino)-1-(5-phosphoribosyl)-imidazole-4-carboxamide. Phosphoribosyl-AMP + H2O <=> 5-(5-Phospho-D-ribosylaminoformimino)-1-(5-phosphoribosyl)-imidazole-4-carboxamide (R04037, EC 3.5.4.19). Catalysed by phosphoribosyl-AMP cyclohydrolase / phosphoribosyl-ATP pyrophosphohydrolase: hisIE.
(4) 5-(5-Phospho-D-ribosylaminoformimino)-1-(5-phosphoribosyl)-imidazole-4-carboxamide <=> N-(5'-Phospho-D-1'-ribulosylformimino)-5-amino-1-(5''-phospho-D-ribosyl)-4-imidazolecarboxamide (R04640, EC 5.3.1.16). Catalysed by phosphoribosylformimino-5-aminoimidazole carboxamide ribotide isomerase: hisA (LOK74_18380).
(5) N-(5'-Phospho-D-1'-ribulosylformimino)-5-amino-1-(5''-phospho-D-ribosyl)-4-imidazolecarboxamide => D-erythro-1-(Imidazol-4-yl)glycerol 3-phosphate. N-(5'-Phospho-D-1'-ribulosylformimino)-5-amino-1-(5''-phospho-D-ribosyl)-4-imidazolecarboxamide + L-Glutamine <=> D-erythro-1-(Imidazol-4-yl)glycerol 3-phosphate + 1-(5'-Phosphoribosyl)-5-amino-4-imidazolecarboxamide + L-Glutamate (R04558, EC 4.3.2.10). Catalysed by imidazole glycerol-phosphate synthase subunit HisF: hisF (LOK74_18375); imidazole glycerol-phosphate synthase subunit HisH: hisH (LOK74_18385).
(6) D-erythro-1-(Imidazol-4-yl)glycerol 3-phosphate => 3-(Imidazol-4-yl)-2-oxopropyl phosphate. D-erythro-1-(Imidazol-4-yl)glycerol 3-phosphate <=> 3-(Imidazol-4-yl)-2-oxopropyl phosphate + H2O (R03457, EC 4.2.1.19). Catalysed by imidazoleglycerol-phosphate dehydratase: hisB (LOK74_18390).
(7) 3-(Imidazol-4-yl)-2-oxopropyl phosphate => L-Histidinol phosphate. L-Histidinol phosphate + 2-Oxoglutarate <=> 3-(Imidazol-4-yl)-2-oxopropyl phosphate + L-Glutamate (R03243, EC 2.6.1.9). Catalysed by histidinol-phosphate aminotransferase: hisC (LOK74_09855).
(8) L-Histidinol phosphate => L-Histidinol. Reaction R03013. No gene is listed for this step.
(9) L-Histidinol => L-Histidinal. L-Histidinol + NAD+ <=> L-Histidinal + NADH + H+ (R03012, EC 1.1.1.23). Catalysed by histidinol dehydrogenase: hisD (LOK74_18395).
(10) L-Histidinal => L-Histidine. L-Histidinal + H2O + NAD+ <=> L-Histidine + NADH + H+ (R01163, EC 1.1.1.23). Catalysed by histidinol dehydrogenase: hisD.

[Reaction sequence 15]
(1) Chorismate => Anthranilate. Chorismate + Ammonia <=> Anthranilate + Pyruvate + H2O (R00985, EC 4.1.3.27). Catalysed by anthranilate synthase component I: trpE (LOK74_09885). Alternatively: Chorismate + L-Glutamine <=> Anthranilate + Pyruvate + L-Glutamate (R00986, EC 4.1.3.27). Catalysed by anthranilate synthase component I: trpE.
(2) Anthranilate => N-(5-Phospho-D-ribosyl)anthranilate. N-(5-Phospho-D-ribosyl)anthranilate + Diphosphate <=> Anthranilate + 5-Phospho-alpha-D-ribose 1-diphosphate (R01073, EC 2.4.2.18). Catalysed by anthranilate phosphoribosyltransferase: trpD (LOK74_09880), LOK74_16375.
(3) N-(5-Phospho-D-ribosyl)anthranilate <=> 1-(2-Carboxyphenylamino)-1-deoxy-D-ribulose 5-phosphate (R03509, EC 5.3.1.24). Catalysed by phosphoribosylanthranilate isomerase: LOK74_09870.
(4) 1-(2-Carboxyphenylamino)-1-deoxy-D-ribulose 5-phosphate => Indoleglycerol phosphate. 1-(2-Carboxyphenylamino)-1-deoxy-D-ribulose 5-phosphate <=> Indoleglycerol phosphate + CO2 + H2O (R03508, EC 4.1.1.48). Catalysed by indole-3-glycerol phosphate synthase: trpC (LOK74_09875).
(5) Indoleglycerol phosphate => L-Tryptophan. L-Serine + Indoleglycerol phosphate <=> L-Tryptophan + D-Glyceraldehyde 3-phosphate + H2O (R02722, EC 4.2.1.20). Catalysed by tryptophan synthase alpha chain: trpA (LOK74_09860), trpA (LOK74_17310); tryptophan synthase beta chain: trpB (LOK74_08715), trpB (LOK74_09865).

[Reaction sequence 16 (genes listed for only part of it)]
(1) L-Methionine => S-Adenosyl-L-methionine. Orthophosphate + Diphosphate + S-Adenosyl-L-methionine <=> ATP + L-Methionine + H2O (R00177, EC 2.5.1.6). Catalysed by S-adenosylmethionine synthetase: metK (LOK74_18835).
(2) S-Adenosyl-L-methionine => S-Adenosyl-L-homocysteine. Reaction R10404. No gene is listed for this step.
(3) S-Adenosyl-L-homocysteine => S-Ribosyl-L-homocysteine. S-Adenosyl-L-homocysteine + H2O <=> S-Ribosyl-L-homocysteine + Adenine (R00194, EC 3.2.2.9). Catalysed by adenosylhomocysteine nucleosidase: LOK74_14725, LOK74_21830.
(4) S-Ribosyl-L-homocysteine => L-Homocysteine. Reaction R01291. No gene is listed for this step.
(5) L-Homocysteine => L-Cystathionine. O-Acetyl-L-serine + L-Homocysteine <=> L-Cystathionine + Acetate (R10305, EC 2.5.1.134). Catalysed by cystathionine beta-synthase (O-acetyl-L-serine): cysK (LOK74_16640).
(6) L-Cystathionine => L-Cysteine. L-Cystathionine + H2O <=> L-Cysteine + Ammonia + 2-Oxobutanoate (R01001, EC 4.4.1.1). Catalysed by cystathionine gamma-lyase / homocysteine desulfhydrase: LOK74_16635.

[Reaction sequence 17]
(1) Chorismate <=> Prephenate (R01715, EC 5.4.99.5). Catalysed by chorismate mutase: aroH (LOK74_09890); chorismate mutase: LOK74_13230; 3-deoxy-7-phosphoheptulonate synthase / chorismate mutase: LOK74_14735.
(2) Prephenate => Phenylpyruvate. Prephenate <=> Phenylpyruvate + H2O + CO2 (R01373, EC 4.2.1.51, 4.2.1.91). Catalysed by cyclohexadienyl dehydratase: LOK74_02485; prephenate dehydratase: pheA (LOK74_13210).
(3) Phenylpyruvate => L-Phenylalanine. L-Phenylalanine + 2-Oxoglutarate <=> Phenylpyruvate + L-Glutamate (R00694, EC 2.6.1.1, 2.6.1.9). Catalysed by aspartate aminotransferase: LOK74_09665; histidinol-phosphate aminotransferase: hisC.

[Reaction sequence 18]
(1) Chorismate => Prephenate. Reaction R01715 (aroH, LOK74_13230, LOK74_14735), as in step 1 of reaction sequence 17.
(2) Prephenate => 3-(4-Hydroxyphenyl)pyruvate. Prephenate + NAD+ <=> 3-(4-Hydroxyphenyl)pyruvate + CO2 + NADH + H+ (R01728, EC 1.3.1.12). Catalysed by prephenate dehydrogenase: LOK74_09850.
(3) 3-(4-Hydroxyphenyl)pyruvate => L-Tyrosine. L-Tyrosine + 2-Oxoglutarate <=> 3-(4-Hydroxyphenyl)pyruvate + L-Glutamate (R00734, EC 2.6.1.1, 2.6.1.9). Catalysed by aspartate aminotransferase: LOK74_09665; histidinol-phosphate aminotransferase: hisC.

[Reaction sequence 19 (genes listed for only part of it)]
(1) Pyruvate => (R)-2-Methylmalate. Reaction R07399. No gene is listed for this step.
(2) (R)-2-Methylmalate => 2-Methylmaleate. (R)-2-Methylmalate <=> 2-Methylmaleate + H2O (R03896, EC 4.2.1.35). Catalysed by 3-isopropylmalate/(R)-2-methylmalate dehydratase large subunit: leuC (LOK74_09580); 3-isopropylmalate/(R)-2-methylmalate dehydratase small subunit: leuD (LOK74_09585).
(3) 2-Methylmaleate => D-erythro-3-Methylmalate. 2-Methylmaleate + H2O <=> D-erythro-3-Methylmalate (R03898, EC 4.2.1.35). Catalysed by 3-isopropylmalate/(R)-2-methylmalate dehydratase large subunit: leuC; 3-isopropylmalate/(R)-2-methylmalate dehydratase small subunit: leuD.
(4) D-erythro-3-Methylmalate => 2-Oxobutanoate. 2-Oxobutanoate + CO2 + NADH + H+ <=> D-erythro-3-Methylmalate + NAD+ (R00994, EC 1.1.1.85). Catalysed by 3-isopropylmalate dehydrogenase: leuB (LOK74_14105).

[Reaction sequence 20 (genes listed for only part of it)]
(1) 3-Phospho-D-glycerate <=> 3-Phosphonooxypyruvate. 3-Phospho-D-glycerate + NAD+ <=> 3-Phosphonooxypyruvate + NADH + H+ (R01513, EC 1.1.1.95). Catalysed by D-3-phosphoglycerate dehydrogenase / 2-oxoglutarate reductase: serA (LOK74_10170), LOK74_12605, LOK74_22770.
(2) 3-Phosphonooxypyruvate <=> O-Phospho-L-serine. Reaction R04173. No gene is listed for this step.
(3) O-Phospho-L-serine => L-Serine. O-Phospho-L-serine + H2O <=> L-Serine + Orthophosphate (R00582, EC 3.1.3.3). Catalysed by phosphoserine phosphatase: LOK74_09210.

[Reaction sequence 21 (genes listed for only part of it)]
(1) D-Ribulose 5-phosphate + Formaldehyde <=> D-arabino-Hex-3-ulose 6-phosphate. Reaction R05338. No gene is listed for this step.
(2) D-arabino-Hex-3-ulose 6-phosphate <=> D-Fructose 6-phosphate. Reaction R05339. No gene is listed for this step.
(3) D-Fructose 6-phosphate <=> D-Fructose 1,6-bisphosphate. ATP + D-Fructose 6-phosphate <=> ADP + D-Fructose 1,6-bisphosphate (R00756, EC 2.7.1.11). Catalysed by 6-phosphofructokinase 1: pfkA (LOK74_03015); ATP-dependent phosphofructokinase / diphosphate-dependent phosphofructokinase: LOK74_17925.
(4) D-Fructose 1,6-bisphosphate <=> D-Glyceraldehyde 3-phosphate. D-Fructose 1,6-bisphosphate <=> Glycerone phosphate + D-Glyceraldehyde 3-phosphate (R01068, EC 4.1.2.13). Catalysed by fructose-bisphosphate aldolase, class II: LOK74_09355, fba (LOK74_19525).

[Further reactions]
  N-Acetyl-L-citrulline => L-Citrulline. N-Acetyl-L-citrulline + H2O <=> Acetate + L-Citrulline (R09107, EC 3.5.1.16). Catalysed by acetylornithine deacetylase: LOK74_11775.
  L-Threonine => 2-Oxobutanoate. L-Threonine <=> 2-Oxobutanoate + Ammonia (R00996, EC 4.3.1.19). Catalysed by threonine dehydratase: eutB (LOK74_07005), ilvA (LOK74_16185).
  L-Arginine => L-Ornithine + Urea. L-Arginine + H2O <=> L-Ornithine + Urea (R00551, EC 3.5.3.1). Catalysed by arginase: rocF (LOK74_22345).
  O-Phospho-L-homoserine => L-Threonine. O-Phospho-L-homoserine + H2O <=> L-Threonine + Orthophosphate (R01466, EC 4.2.3.1). Catalysed by threonine synthase: thrC (LOK74_13220), LOK74_22630.
  L-Arogenate => L-Phenylalanine. L-Arogenate <=> L-Phenylalanine + H2O + CO2 (R00691, EC 4.2.1.51, 4.2.1.91). Catalysed by cyclohexadienyl dehydratase: LOK74_02485; prephenate dehydratase: pheA.
  D-Ribose 5-phosphate => 5-Phospho-alpha-D-ribose 1-diphosphate. ATP + D-Ribose 5-phosphate <=> AMP + 5-Phospho-alpha-D-ribose 1-diphosphate (R01049, EC 2.7.6.1). Catalysed by ribose-phosphate pyrophosphokinase: LOK74_21350.
  L-Aspartate 4-semialdehyde => L-2,4-Diaminobutanoate. L-Glutamate + L-Aspartate 4-semialdehyde <=> 2-Oxoglutarate + L-2,4-Diaminobutanoate (R06977, EC 2.6.1.76). Catalysed by diaminobutyrate-2-oxoglutarate transaminase: ectB (LOK74_01075), LOK74_15445.
  Pyruvate => Oxaloacetate. ATP + Pyruvate + HCO3- <=> ADP + Orthophosphate + Oxaloacetate (R00344, EC 6.4.1.1). Catalysed by pyruvate carboxylase: pyc (LOK74_03685).
  3-Methyl-2-oxobutanoic acid => alpha-Isopropylmalate. alpha-Isopropylmalate + CoA <=> Acetyl-CoA + 3-Methyl-2-oxobutanoic acid + H2O (R01213, EC 2.3.3.13). Catalysed by 2-isopropylmalate synthase: LOK74_14110, LOK74_14565, cimA (LOK74_15300).
  alpha-Isopropylmalate => (2R,3S)-3-Isopropylmalate. (2R,3S)-3-Isopropylmalate <=> alpha-Isopropylmalate (R10170, EC 4.2.1.33). Catalysed by 3-isopropylmalate/(R)-2-methylmalate dehydratase large subunit: leuC; 3-isopropylmalate/(R)-2-methylmalate dehydratase small subunit: leuD.
  (2R,3S)-3-Isopropylmalate => 4-Methyl-2-oxopentanoate. (2R,3S)-3-Isopropylmalate + NAD+ <=> 4-Methyl-2-oxopentanoate + CO2 + NADH + H+ (R10052, EC 1.1.1.85). Catalysed by 3-isopropylmalate dehydrogenase: leuB.
  L-Aspartate <=> Oxaloacetate. L-Aspartate + 2-Oxoglutarate <=> Oxaloacetate + L-Glutamate (R00355, EC 2.6.1.1). Catalysed by aspartate aminotransferase: LOK74_09665.
  L-Aspartate => L-Asparagine. ATP + L-Aspartate + L-Glutamine + H2O <=> AMP + Diphosphate + L-Asparagine + L-Glutamate (R00578, EC 6.3.5.4). Catalysed by asparagine synthase (glutamine-hydrolysing): asnB (LOK74_02660), LOK74_04025, asnB (LOK74_11380), asnB (LOK74_12390).
  L-Glutamate => L-Glutamine. ATP + L-Glutamate + Ammonia <=> ADP + Orthophosphate + L-Glutamine (R00253, EC 6.3.1.2). Catalysed by glutamine synthetase: glnA (LOK74_07080).
  L-Glutamine => L-Glutamate. 2 L-Glutamate + NADP+ <=> L-Glutamine + 2-Oxoglutarate + NADPH + H+ (R00114, EC 1.4.1.13). Catalysed by glutamate synthase (NADPH) large chain: gltB (LOK74_08920).
  Glycine <=> L-Serine. 5,10-Methylenetetrahydrofolate + Glycine + H2O <=> Tetrahydrofolate + L-Serine (R00945, EC 2.1.2.1). Catalysed by glycine hydroxymethyltransferase: LOK74_19430.
  L-Serine => Pyruvate. L-Serine <=> Pyruvate + Ammonia (R00220, EC 4.3.1.17, 4.3.1.19). Catalysed by L-serine dehydratase: sdaAB (LOK74_05720), sdaAA (LOK74_05725); threonine dehydratase: eutB, ilvA.
  (S)-1-Pyrroline-5-carboxylate => L-Proline. L-Proline + NAD+ <=> (S)-1-Pyrroline-5-carboxylate + NADH + H+ (R01248, EC 1.5.1.2). Catalysed by pyrroline-5-carboxylate reductase: proC.
  O-Phospho-L-serine => L-Cysteine. O-Phospho-L-serine + Hydrogen sulfide <=> L-Cysteine + Orthophosphate (R07274, EC 2.5.1.47). Catalysed by cysteine synthase: cysK, LOK74_11960.
  L-Phenylalanine => L-Tyrosine. Tetrahydrobiopterin + L-Phenylalanine + Oxygen <=> Dihydrobiopterin + L-Tyrosine + H2O (R01795, EC 1.14.16.1). Catalysed by phenylalanine-4-hydroxylase: LOK74_07520.
  L-Histidinol => L-Histidine. L-Histidinol + 2 NAD+ + H2O <=> L-Histidine + 2 NADH + 2 H+ (R01158, EC 1.1.1.23). Catalysed by histidinol dehydrogenase: hisD.
  L-Leucine <=> 4-Methyl-2-oxopentanoate. L-Leucine + 2-Oxoglutarate <=> 4-Methyl-2-oxopentanoate + L-Glutamate (R01090, EC 2.6.1.42). Catalysed by branched-chain amino acid aminotransferase: LOK74_05095, ilvE.

The pathway described above: Biosynthesis of amino acids - Brevibacillus humidisoli
KEGG pathway bhui01230
Class: Pathway map

[Modules complete in this genome]
  Lysine biosynthesis, DAP aminotransferase pathway, aspartate => lysine (M00527)
  Valine/isoleucine biosynthesis, pyruvate => valine / 2-oxobutanoate => isoleucine (M00019)
  Cysteine biosynthesis, serine => cysteine (M00021)
  Shikimate pathway, phosphoenolpyruvate + erythrose-4P => chorismate (M00022)
  Ornithine biosynthesis, glutamate => ornithine (M00028)
  Ectoine biosynthesis, aspartate => ectoine (M00033)
  Citrate cycle, first carbon oxidation, oxaloacetate => 2-oxoglutarate (M00010)
  Glycolysis, core module involving three-carbon compounds (M00002)
  PRPP biosynthesis, ribose-5P => PRPP (M00005)
  Pentose phosphate pathway, non-oxidative phase, fructose-6P => ribose-5P (M00007)
  Proline biosynthesis, glutamate => proline (M00015)
  Methionine biosynthesis, aspartate => homoserine => methionine (M00017)
  Threonine biosynthesis, aspartate => homoserine => threonine (M00018)
  Isoleucine biosynthesis, threonine => 2-oxobutanoate => isoleucine (M00570)
  Leucine biosynthesis, 2-oxoisovalerate => 2-oxoisocaproate (M00432)
  Arginine biosynthesis, ornithine => arginine (M00844)
